Glucosinolate biosynthesis in Methylobacterium extorquens (strain DSM 5838 / DM4)
Subsystem of Path2Models BMID000000140654, a genome-scale metabolic model of Methylobacterium extorquens (strain DSM 5838 / DM4). It holds 3 reactions and 5 genes.
The model assigns no subsystems; reactions are grouped by the KEGG pathway of their KEGG reaction, so a group may be only a fragment of its pathway. Arrows are two-way because the pipeline did not curate directions.

reaction | equation | compartment | EC | gene rule | PMID
MNXR32586_i: L-Valine:2-oxoglutarate aminotransferase | 3-methyl-2-oxobutanoate + L-glutamate <=> L-valine zwitterion + 2-oxoglutarate | intracellular | 2.6.1.42, 2.6.1.6 | METD_RS14875 or METD_RS22225 or METD_RS25890 or MetaCyc_GJA1_3250_MONOMER or MetaCyc_GJA1_5562_MONOMER | -
MNXR31743_i: L-Isoleucine:2-oxoglutarate aminotransferase | 2-oxoglutarate + L-isoleucine zwitterion <=> (S)-3-methyl-2-oxovalerate + L-glutamate | intracellular | 2.6.1.42, 2.6.1.67 | METD_RS14875 or METD_RS22225 or METD_RS25890 or MetaCyc_GJA1_3250_MONOMER or MetaCyc_GJA1_5562_MONOMER | -
MNXR31792_i: L-Leucine:2-oxoglutarate aminotransferase | 4-methyl-2-oxopentanoate + L-glutamate <=> L-leucine zwitterion + 2-oxoglutarate | intracellular | 2.6.1.42, 2.6.1.6, 2.6.1.67 | METD_RS14875 or METD_RS22225 or METD_RS25890 or MetaCyc_GJA1_3250_MONOMER or MetaCyc_GJA1_5562_MONOMER | -

Genes: METD_RS14875, METD_RS22225, METD_RS25890, MetaCyc_GJA1_3250_MONOMER, MetaCyc_GJA1_5562_MONOMER